pair2_40-160GAP (csiro/PLUM): ATP-driven transport
Organism: Pseudomonas aeruginosa PAO1
6 reactions and 22 genes.
The model file names no subsystems; reactions are grouped by the subsystem or pathway that their identifiers have in BiGG, VMH, KEGG or MetaCyc, so a group may be only a fragment of its pathway.

1. L-arginine transport via ABC system, EC 3.6.3.21
   L-Arginine [extracellular] + ATP [cytosol] + H2O [cytosol] → ADP [cytosol] + L-Arginine [cytosol] + H+ [cytosol] + Phosphate [cytosol]
   Genes: (aotJ [PA0888] and aotM [PA0890] and aotP [PA0892] and aotQ [PA0889]) or (PA1256 and PA1257 and PA1258 and PA1260) or (PA5152 and PA5153 and PA5154 and PA5155)

2. L-asparagine transport via ABC system
   L-Asparagine [extracellular] + ATP [cytosol] + H2O [cytosol] → ADP [cytosol] + L-Asparagine [cytosol] + H+ [cytosol] + Phosphate [cytosol]
   Genes: PA3858

3. L-lysine transport via ABC system, EC 3.6.3.21
   ATP [cytosol] + H2O [cytosol] + L-Lysine [extracellular] → ADP [cytosol] + H+ [cytosol] + L-Lysine [cytosol] + Phosphate [cytosol]
   Genes: (PA1256 and PA1257 and PA1258 and PA1260) or ((PA1256 or PA5074) and PA1260 and PA1257 and PA1258)

4. nitrate transport via ABC system
   ATP [cytosol] + H2O [cytosol] + Nitrate [extracellular] → ADP [cytosol] + H+ [cytosol] + Nitrate [cytosol] + Phosphate [cytosol]
   Genes: PA2328 and PA2327 and PA2329

5. L-Serine transport via ABC system
   ATP [cytosol] + H2O [cytosol] + L-Serine [extracellular] → ADP [cytosol] + H+ [cytosol] + Phosphate [cytosol] + L-Serine [cytosol]

6. L-threonine transport via ABC system
   ATP [cytosol] + H2O [cytosol] + L-Threonine [extracellular] → ADP [cytosol] + H+ [cytosol] + Phosphate [cytosol] + L-Threonine [cytosol]
   Genes: braC [PA1074] and braD [PA1073] and braE [PA1072] and braF [PA1071] and braG [PA1070]